guanosine deoxyribonucleotides de novo biosynthesis I in an organism or community that the file does not name
Subsystem of filtered-Reactions.tbl (DriesClose/Validation-PaRMMoSaHN), a genome-scale metabolic model of an organism or community that the file does not name. It holds 17 reactions and 3 genes.

- ATP + 2'-Deoxy-5-hydroxymethylcytidine-5'-diphosphate <=> ADP + 2'-Deoxy-5-hydroxymethylcytidine-5'-triphosphate in the cytosol. ATP:2'-deoxy-5-hydroxymethylcytidine-5'-diphosphate phosphotransferase (EC 2.7.4.6), encoded by NOEMGP_16245.
- ATP + UDP <=> ADP + UTP in the cytosol. ATP:UDP phosphotransferase (EC 2.7.4.6), encoded by NOEMGP_16245.
- ATP + GDP <=> ADP + GTP in the cytosol. ATP:GDP phosphotransferase (EC 2.7.4.6), encoded by NOEMGP_16245.
- ATP + NDP <=> ADP + NTP in the cytosol. ATP:nucleoside-diphosphate phosphotransferase (EC 2.7.4.6), encoded by NOEMGP_16245.
- ATP + CDP <=> ADP + CTP in the cytosol. ATP:CDP phosphotransferase (EC 2.7.4.6), encoded by NOEMGP_16245.
- ATP + IDP <=> ADP + ITP in the cytosol. ATP:IDP phosphotransferase (EC 2.7.4.6), encoded by NOEMGP_16245.
- ATP + dTDP <=> ADP + TTP in the cytosol. ATP:dTDP phosphotransferase (EC 2.7.4.6), encoded by NOEMGP_16245.
- ATP + dIDP <=> ADP + dITP in the cytosol. ATP:dIDP phosphotransferase (EC 2.7.4.6), encoded by NOEMGP_16245.
- ATP + dADP <=> ADP + dATP in the cytosol. ATP:dADP phosphotransferase (EC 2.7.4.6), encoded by NOEMGP_16245.
- ATP + dGDP <=> ADP + dGTP in the cytosol. ATP:dGDP phosphotransferase (EC 2.7.4.6), encoded by NOEMGP_16245.
- ATP + dCDP <=> ADP + dCTP in the cytosol. ATP:dCDP phosphotransferase (EC 2.7.4.6), encoded by NOEMGP_16245.
- ATP + dUDP <=> ADP + dUTP in the cytosol. ATP:dUDP phosphotransferase (EC 2.7.4.6), encoded by NOEMGP_16245.
- ADP + trdrd => H2O + dADP + trdox in the cytosol. 2'-Deoxyadenosine 5'-diphosphate:oxidized-thioredoxin 2'-oxidoreductase (EC 1.17.4.1), encoded by NOEMGP_02155 and NOEMGP_02160.
- H2O + trdox + 2'-Deoxyribonucleoside diphosphate <=> trdrd + Ribonucleoside diphosphate in the cytosol. 2'-Deoxyribonucleoside diphosphate:oxidized-thioredoxin 2'-oxidoreductase (EC 1.17.4.1), encoded by NOEMGP_02155 and NOEMGP_02160.
- GDP + trdrd => H2O + dGDP + trdox in the cytosol. 2'-Deoxyguanosine 5'-diphosphate:oxidized-thioredoxin 2'-oxidoreductase (EC 1.17.4.1), encoded by NOEMGP_02155 and NOEMGP_02160.
- UDP + trdrd => H2O + dUDP + trdox in the cytosol. 2'-Deoxyuridine 5'-diphosphate:oxidized-thioredoxin 2'-oxidoreductase (EC 1.17.4.1), encoded by NOEMGP_02155 and NOEMGP_02160.
- CDP + trdrd => H2O + dCDP + trdox in the cytosol. 2'-Deoxycytidine diphosphate:oxidized-thioredoxin 2'-oxidoreductase (EC 1.17.4.1), encoded by NOEMGP_02155 and NOEMGP_02160.